Pathway: Microbial metabolism in diverse environments - Microbispora hainanensis (part 1 of 3)
KEGG pathway mhai01120
Organism: Microbispora hainanensis (Prokaryotes > Bacteria > Actinomycetota > Microbispora)
Projected from a reference pathway through KEGG orthologs, so not all of it need apply to this organism.
Class: Pathway map

Pentose phosphate pathway (Pentose phosphate cycle) (module M00004, complete in this genome)
1. beta-D-Glucose 6-phosphate <=> D-Glucono-1,5-lactone 6-phosphate. beta-D-Glucose 6-phosphate + NADP+ <=> D-Glucono-1,5-lactone 6-phosphate + NADPH + H+ (R02736, EC 1.1.1.363, 1.1.1.49). Catalysed by glucose-6-phosphate 1-dehydrogenase: zwf (OHB01_34670). Alternatively: beta-D-Glucose 6-phosphate + NAD+ <=> D-Glucono-1,5-lactone 6-phosphate + NADH + H+ (R10907, EC 1.1.1.363). Catalysed by glucose-6-phosphate 1-dehydrogenase: zwf.
2. D-Glucono-1,5-lactone 6-phosphate <=> 6-Phospho-D-gluconate. D-Glucono-1,5-lactone 6-phosphate + H2O <=> 6-Phospho-D-gluconate (R02035, EC 3.1.1.31). Catalysed by 6-phosphogluconolactonase: pgl (OHB01_34680); 6-phosphogluconolactonase: OHB01_25015, OHB01_33550.
3. 6-Phospho-D-gluconate <=> D-Ribulose 5-phosphate. 6-Phospho-D-gluconate + NADP+ <=> D-Ribulose 5-phosphate + CO2 + NADPH + H+ (R01528, EC 1.1.1.44). Catalysed by 6-phosphogluconate dehydrogenase: gnd (OHB01_09955), gndA (OHB01_36040). Alternatively: 6-Phospho-D-gluconate + NAD+ <=> D-Ribulose 5-phosphate + CO2 + NADH + H+ (R10221, EC 1.1.1.343). Catalysed by 6-phosphogluconate dehydrogenase: gnd, gndA.
4. D-Ribulose 5-phosphate <=> D-Xylulose 5-phosphate (R01529, EC 5.1.3.1). Catalysed by ribulose-phosphate 3-epimerase: rpe (OHB01_23975).
5. From the product of step 3: D-Ribulose 5-phosphate <=> D-Ribose 5-phosphate. D-Ribose 5-phosphate <=> D-Ribulose 5-phosphate (R01056, EC 5.3.1.6). Catalysed by ribose 5-phosphate isomerase B: OHB01_00155, OHB01_06725.
6. D-Ribose 5-phosphate + D-Xylulose 5-phosphate <=> Sedoheptulose 7-phosphate + D-Glyceraldehyde 3-phosphate. Sedoheptulose 7-phosphate + D-Glyceraldehyde 3-phosphate <=> D-Ribose 5-phosphate + D-Xylulose 5-phosphate (R01641, EC 2.2.1.1). Catalysed by transketolase: OHB01_02240, tkt (OHB01_34655).
7. Sedoheptulose 7-phosphate + D-Glyceraldehyde 3-phosphate <=> D-Erythrose 4-phosphate + D-Fructose 6-phosphate (R08575, EC 2.2.1.2). Catalysed by transaldolase: tal (OHB01_34660).
8. D-Erythrose 4-phosphate + D-Xylulose 5-phosphate <=> D-Fructose 6-phosphate + D-Glyceraldehyde 3-phosphate. D-Fructose 6-phosphate + D-Glyceraldehyde 3-phosphate <=> D-Erythrose 4-phosphate + D-Xylulose 5-phosphate (R01067, EC 2.2.1.1). Catalysed by transketolase: OHB01_02240, tkt.
9. D-Fructose 6-phosphate <=> alpha-D-Glucose 6-phosphate. alpha-D-Glucose 6-phosphate <=> D-Fructose 6-phosphate (R13199, EC 5.3.1.9). Catalysed by glucose-6-phosphate isomerase: OHB01_34665.
10. alpha-D-Glucose 6-phosphate <=> beta-D-Glucose 6-phosphate (R02739, EC 5.3.1.9). Catalysed by glucose-6-phosphate isomerase: OHB01_34665.

Entner-Doudoroff pathway, glucose-6P => glyceraldehyde-3P + pyruvate (module M00008, complete in this genome)
1. beta-D-Glucose 6-phosphate <=> D-Glucono-1,5-lactone 6-phosphate. Reaction R02736 (zwf), as in step 1 of module M00004.
2. D-Glucono-1,5-lactone 6-phosphate <=> 6-Phospho-D-gluconate. Reaction R02035 (pgl, OHB01_25015, OHB01_33550), as in step 2 of module M00004.
3. 6-Phospho-D-gluconate <=> 2-Dehydro-3-deoxy-6-phospho-D-gluconate. 6-Phospho-D-gluconate <=> 2-Dehydro-3-deoxy-6-phospho-D-gluconate + H2O (R02036, EC 4.2.1.12). Catalysed by phosphogluconate dehydratase: edd (OHB01_32970).
4. 2-Dehydro-3-deoxy-6-phospho-D-gluconate <=> D-Glyceraldehyde 3-phosphate + Pyruvate (R05605, EC 4.1.2.14). Catalysed by 2-dehydro-3-deoxyphosphogluconate aldolase / (4S)-4-hydroxy-2-oxoglutarate aldolase: OHB01_10920, eda (OHB01_32980).

Phosphate acetyltransferase-acetate kinase pathway, acetyl-CoA => acetate (module M00579, complete in this genome)
1. Acetyl-CoA <=> Acetyl phosphate. Acetyl-CoA + Orthophosphate <=> CoA + Acetyl phosphate (R00230, EC 2.3.1.8). Catalysed by phosphate acetyltransferase: pta (OHB01_22855).
2. Acetyl phosphate <=> Acetate. ATP + Acetate <=> ADP + Acetyl phosphate (R00315, EC 2.7.2.1). Catalysed by acetate kinase: OHB01_19280, OHB01_22860.

CAM (Crassulacean acid metabolism), dark (module M00168, complete in this genome)
1. Phosphoenolpyruvate + CO2 <=> Oxaloacetate. Orthophosphate + Oxaloacetate <=> H2O + Phosphoenolpyruvate + CO2 (R00345, EC 4.1.1.31). Catalysed by phosphoenolpyruvate carboxylase: OHB01_17180.
2. Oxaloacetate <=> (S)-Malate. (S)-Malate + NAD+ <=> Oxaloacetate + NADH + H+ (R00342, EC 1.1.1.37). Catalysed by malate dehydrogenase: OHB01_01450.

Reductive citrate cycle (Arnon-Buchanan cycle) (module M00173, partly present)
1. Acetyl-CoA <=> Pyruvate. 2 Reduced ferredoxin + Acetyl-CoA + CO2 + 2 H+ <=> 2 Oxidized ferredoxin + Pyruvate + CoA (R01196, EC 1.2.7.11). Catalysed by 2-oxoglutarate/2-oxoacid ferredoxin oxidoreductase subunit alpha: OHB01_14105, OHB01_31765; 2-oxoglutarate/2-oxoacid ferredoxin oxidoreductase subunit beta: OHB01_14100, OHB01_31760.
2. Pyruvate <=> Phosphoenolpyruvate. ATP + Pyruvate + H2O <=> AMP + Phosphoenolpyruvate + Orthophosphate (R00199, EC 2.7.9.2). Catalysed by pyruvate, water dikinase: OHB01_13745, ppsA (OHB01_29655). Alternatively: ATP + Pyruvate + Orthophosphate <=> AMP + Phosphoenolpyruvate + Diphosphate (R00206, EC 2.7.9.1). Catalysed by pyruvate, orthophosphate dikinase: ppdK (OHB01_22470).
3. Phosphoenolpyruvate <=> Oxaloacetate. Reaction R00345 (OHB01_17180), as in step 1 of module M00168.
4. Oxaloacetate <=> (S)-Malate. Reaction R00342 (OHB01_01450), as in step 2 of module M00168.
5. (S)-Malate <=> Fumarate. (S)-Malate <=> Fumarate + H2O (R01082, EC 4.2.1.2). Catalysed by fumarate hydratase, class I: OHB01_04845; fumarate hydratase, class II: OHB01_04865.
6. Fumarate <=> Succinate. Quinone + Succinate <=> Hydroquinone + Fumarate (R02164, EC 1.3.5.1). Catalysed by succinate dehydrogenase flavoprotein subunit: OHB01_04640, OHB01_04675; succinate dehydrogenase iron-sulfur subunit: OHB01_04635, OHB01_04680; succinate dehydrogenase cytochrome b subunit: OHB01_04645.
7. Succinate <=> Succinyl-CoA. ATP + Succinate + CoA <=> ADP + Orthophosphate + Succinyl-CoA (R00405, EC 6.2.1.5). Catalysed by succinyl-CoA synthetase alpha subunit: sucD (OHB01_16575); succinyl-CoA synthetase beta subunit: sucC (OHB01_16570).
8. Succinyl-CoA <=> 2-Oxoglutarate. 2 Reduced ferredoxin + Succinyl-CoA + CO2 + 2 H+ <=> 2 Oxidized ferredoxin + 2-Oxoglutarate + CoA (R01197, EC 1.2.7.11, 1.2.7.3). Catalysed by 2-oxoglutarate/2-oxoacid ferredoxin oxidoreductase subunit alpha: OHB01_14105, OHB01_31765; 2-oxoglutarate/2-oxoacid ferredoxin oxidoreductase subunit beta: OHB01_14100, OHB01_31760.
9. 2-Oxoglutarate <=> Isocitrate. Isocitrate + NADP+ <=> 2-Oxoglutarate + CO2 + NADPH + H+ (R00267, EC 1.1.1.42). Catalysed by isocitrate dehydrogenase: OHB01_16680.
10. Isocitrate <=> cis-Aconitate. Isocitrate <=> cis-Aconitate + H2O (R01900, EC 4.2.1.3). Catalysed by aconitate hydratase A / 2-methylisocitrate dehydratase: OHB01_37850.
11. cis-Aconitate <=> Citrate. Citrate <=> cis-Aconitate + H2O (R01325, EC 4.2.1.3). Catalysed by aconitate hydratase A / 2-methylisocitrate dehydratase: OHB01_37850.
12. Citrate <=> (3S)-Citryl-CoA. Reaction R01322. No gene is listed for this step.
13. (3S)-Citryl-CoA <=> Oxaloacetate + Acetyl-CoA. Reaction R00354. No gene is listed for this step.

Catechol meta-cleavage, catechol => acetyl-CoA / 4-methylcatechol => propanoyl-CoA (module M00569, partly present)
1. Catechol <=> 2-Hydroxymuconate semialdehyde. Reaction R00816. No gene is listed for this step.
2. 2-Hydroxymuconate semialdehyde <=> 2-Hydroxymuconate. 2-Hydroxymuconate semialdehyde + NAD+ + H2O <=> 2-Hydroxymuconate + NADH + H+ (R02762, EC 1.2.1.85). Catalysed by aminomuconate-semialdehyde/2-hydroxymuconate-6-semialdehyde dehydrogenase: OHB01_10110, OHB01_32110.
3. 2-Hydroxymuconate <=> gamma-Oxalocrotonate (R03966, EC 5.3.2.6). Catalysed by 4-oxalocrotonate tautomerase: OHB01_10125.
4. gamma-Oxalocrotonate <=> 2-Hydroxy-2,4-pentadienoate. gamma-Oxalocrotonate <=> 2-Hydroxy-2,4-pentadienoate + CO2 (R02602, EC 4.1.1.77). Catalysed by 2-oxo-3-hexenedioate decarboxylase: OHB01_10135.
* Alternative to steps 2-4: 2-Hydroxymuconate semialdehyde <=> 2-Hydroxy-2,4-pentadienoate. 2-Hydroxy-2,4-pentadienoate + Formate <=> 2-Hydroxymuconate semialdehyde + H2O (R02604, EC 3.7.1.9). Catalysed by 2-hydroxymuconate-semialdehyde hydrolase: OHB01_26475.
5. 2-Hydroxy-2,4-pentadienoate <=> 4-Hydroxy-2-oxopentanoate. 2-Hydroxy-2,4-pentadienoate + H2O <=> 4-Hydroxy-2-oxopentanoate (R02601, EC 4.2.1.80). Catalysed by 2-keto-4-pentenoate hydratase: OHB01_10025.
6. 4-Hydroxy-2-oxopentanoate <=> Pyruvate + Acetaldehyde. Acetaldehyde + Pyruvate <=> 4-Hydroxy-2-oxopentanoate (R00750, EC 4.1.3.39). Catalysed by 4-hydroxy 2-oxovalerate aldolase: dmpG (OHB01_10015).
7. Acetaldehyde <=> Acetyl-CoA. Acetaldehyde + CoA + NAD+ <=> Acetyl-CoA + NADH + H+ (R00228, EC 1.2.1.10). Catalysed by acetaldehyde dehydrogenase: OHB01_10020.
8. New starting compound: 4-Methylcatechol <=> 2-Hydroxy-5-methyl-cis,cis-muconic semialdehyde. Reaction R05295. No gene is listed for this step.
9. 2-Hydroxy-5-methyl-cis,cis-muconic semialdehyde <=> 2-Hydroxy-5-methyl-cis,cis-muconate. 2-Hydroxy-5-methyl-cis,cis-muconic semialdehyde + NAD+ + H2O <=> 2-Hydroxy-5-methyl-cis,cis-muconate + NADH + H+ (R05353, EC 1.2.1.85). Catalysed by aminomuconate-semialdehyde/2-hydroxymuconate-6-semialdehyde dehydrogenase: OHB01_10110, OHB01_32110.
10. 2-Hydroxy-5-methyl-cis,cis-muconate <=> 2-Oxo-5-methyl-cis-muconate (R05389, EC 5.3.2.6). Catalysed by 4-oxalocrotonate tautomerase: OHB01_10125.
11. 2-Oxo-5-methyl-cis-muconate <=> 2-Hydroxy-cis-hex-2,4-dienoate. 2-Oxo-5-methyl-cis-muconate <=> 2-Hydroxy-cis-hex-2,4-dienoate + CO2 (R05374, EC 4.1.1.77). Catalysed by 2-oxo-3-hexenedioate decarboxylase: OHB01_10135.
* Alternative to steps 9-11: 2-Hydroxy-5-methyl-cis,cis-muconic semialdehyde <=> 2-Hydroxy-cis-hex-2,4-dienoate. 2-Hydroxy-5-methyl-cis,cis-muconic semialdehyde + H2O <=> Formate + 2-Hydroxy-cis-hex-2,4-dienoate (R05865, EC 3.7.1.9). Catalysed by 2-hydroxymuconate-semialdehyde hydrolase: OHB01_26475.
12. 2-Hydroxy-cis-hex-2,4-dienoate <=> 4-Hydroxy-2-oxohexanoic acid. Reaction R05864. No gene is listed for this step.
13. 4-Hydroxy-2-oxohexanoic acid <=> Pyruvate + Propanal. Reaction R05298. No gene is listed for this step.
14. Propanal <=> Propanoyl-CoA. Reaction R09097. No gene is listed for this step.

Reductive pentose phosphate cycle (Calvin cycle) (module M00165, partly present)
1. CO2 + D-Ribulose 1,5-bisphosphate <=> 3-Phospho-D-glycerate. Reaction R00024. No gene is listed for this step.
2. 3-Phospho-D-glycerate <=> 3-Phospho-D-glyceroyl phosphate. ATP + 3-Phospho-D-glycerate <=> ADP + 3-Phospho-D-glyceroyl phosphate (R01512, EC 2.7.2.3). Catalysed by phosphoglycerate kinase: OHB01_34735.
3. 3-Phospho-D-glyceroyl phosphate <=> D-Glyceraldehyde 3-phosphate. D-Glyceraldehyde 3-phosphate + Orthophosphate + NAD+ <=> 3-Phospho-D-glyceroyl phosphate + NADH + H+ (R01061, EC 1.2.1.12). Catalysed by glyceraldehyde 3-phosphate dehydrogenase (phosphorylating): gap (OHB01_31995), gap (OHB01_34740).
4. D-Glyceraldehyde 3-phosphate <=> Glycerone phosphate (R01015, EC 5.3.1.1). Catalysed by triosephosphate isomerase (TIM): tpiA (OHB01_34730).
5. D-Glyceraldehyde 3-phosphate + Glycerone phosphate <=> D-Fructose 1,6-bisphosphate. D-Fructose 1,6-bisphosphate <=> Glycerone phosphate + D-Glyceraldehyde 3-phosphate (R01068, EC 4.1.2.13). Catalysed by fructose-bisphosphate aldolase, class II: fbaA (OHB01_12210).
6. D-Fructose 1,6-bisphosphate <=> D-Fructose 6-phosphate. D-Fructose 1,6-bisphosphate + H2O <=> D-Fructose 6-phosphate + Orthophosphate (R00762, EC 3.1.3.11). Catalysed by fructose-1,6-bisphosphatase II: glpX (OHB01_04815).
7. D-Fructose 6-phosphate + D-Glyceraldehyde 3-phosphate <=> D-Erythrose 4-phosphate + D-Xylulose 5-phosphate. Reaction R01067 (OHB01_02240, tkt), as in step 8 of module M00004.
8. D-Erythrose 4-phosphate + Glycerone phosphate <=> Sedoheptulose 1,7-bisphosphate. Sedoheptulose 1,7-bisphosphate <=> Glycerone phosphate + D-Erythrose 4-phosphate (R01829, EC 4.1.2.13). Catalysed by fructose-bisphosphate aldolase, class II: fbaA.
9. From the product of step 7: D-Erythrose 4-phosphate + D-Fructose 6-phosphate <=> Sedoheptulose 7-phosphate + D-Glyceraldehyde 3-phosphate. Reaction R08575 (tal), as in step 7 of module M00004.
10. From the product of step 8: Sedoheptulose 1,7-bisphosphate <=> Sedoheptulose 7-phosphate. Reaction R01845. No gene is listed for this step.
11. Sedoheptulose 7-phosphate + D-Glyceraldehyde 3-phosphate <=> D-Ribose 5-phosphate + D-Xylulose 5-phosphate. Reaction R01641 (OHB01_02240, tkt), as in step 6 of module M00004.
12. D-Ribose 5-phosphate <=> D-Ribulose 5-phosphate. Reaction R01056 (OHB01_00155, OHB01_06725), as in step 5 of module M00004.
13. From the product of step 11: D-Xylulose 5-phosphate <=> D-Ribulose 5-phosphate. Reaction R01529 (rpe), as in step 4 of module M00004.
14. D-Ribulose 5-phosphate <=> D-Ribulose 1,5-bisphosphate. Reaction R01523. No gene is listed for this step.

Methylaspartate cycle (module M00740, partly present)
1. Oxaloacetate + Acetyl-CoA <=> Citrate. Citrate + CoA <=> Acetyl-CoA + H2O + Oxaloacetate (R00351, EC 2.3.3.1, 2.3.3.5). Catalysed by citrate synthase: OHB01_15745, OHB01_35500; 2-methylcitrate synthase: OHB01_16670.
2. Citrate <=> cis-Aconitate. Reaction R01325 (OHB01_37850), as in step 11 of module M00173.
3. cis-Aconitate <=> Isocitrate. Reaction R01900 (OHB01_37850), as in step 10 of module M00173.
4. Isocitrate <=> Oxalosuccinate. Isocitrate + NADP+ <=> Oxalosuccinate + NADPH + H+ (R01899, EC 1.1.1.42). Catalysed by isocitrate dehydrogenase: OHB01_16680.
5. Oxalosuccinate <=> 2-Oxoglutarate. Oxalosuccinate <=> 2-Oxoglutarate + CO2 (R00268, EC 1.1.1.42). Catalysed by isocitrate dehydrogenase: OHB01_16680.
6. 2-Oxoglutarate <=> L-Glutamate. L-Glutamate + NADP+ + H2O <=> 2-Oxoglutarate + Ammonia + NADPH + H+ (R00248, EC 1.4.1.13, 1.4.1.3, 1.4.1.4). Catalysed by glutamate dehydrogenase (NAD(P)+): OHB01_22335; glutamate dehydrogenase (NADP+): gdhA (OHB01_36520); glutamate synthase (NADPH) large chain: gltB (OHB01_24660); glutamate synthase (NADPH) small chain: OHB01_24665.
7. L-Glutamate <=> L-threo-3-Methylaspartate. Reaction R00262. No gene is listed for this step.
8. L-threo-3-Methylaspartate <=> Mesaconate. L-threo-3-Methylaspartate <=> Mesaconate + Ammonia (R03696, EC 4.3.1.2). Catalysed by methylaspartate ammonia-lyase: OHB01_26590.
9. Mesaconate <=> 2-Methylfumaryl-CoA. Reaction R10904. No gene is listed for this step.
10. 2-Methylfumaryl-CoA <=> L-erythro-3-Methylmalyl-CoA. Reaction R05076. No gene is listed for this step.
11. L-erythro-3-Methylmalyl-CoA <=> Glyoxylate. Reaction R00934. No gene is listed for this step.
12. Glyoxylate + Acetyl-CoA <=> L-Malyl-CoA. Reaction R00473. No gene is listed for this step.
13. L-Malyl-CoA <=> (S)-Malate. Reaction R10612. No gene is listed for this step.
14. (S)-Malate <=> Oxaloacetate. Reaction R00342 (OHB01_01450), as in step 2 of module M00168.

F420 biosynthesis, archaea (module M00378, partly present)
1. 5-Amino-6-(1-D-ribitylamino)uracil <=> 5-Amino-5-(4-hydroxybenzyl)-6-(D-ribitylimino)-5,6-dihydrouracil. 5-Amino-6-(1-D-ribitylamino)uracil + L-Tyrosine + S-Adenosyl-L-methionine <=> 5-Amino-5-(4-hydroxybenzyl)-6-(D-ribitylimino)-5,6-dihydrouracil + Iminoglycine + L-Methionine + 5'-Deoxyadenosine (R12161, EC 2.5.1.147). Catalysed by FO synthase: OHB01_17490.
2. 5-Amino-5-(4-hydroxybenzyl)-6-(D-ribitylimino)-5,6-dihydrouracil <=> 7,8-Didemethyl-8-hydroxy-5-deazariboflavin. 5-Amino-5-(4-hydroxybenzyl)-6-(D-ribitylimino)-5,6-dihydrouracil + S-Adenosyl-L-methionine <=> 7,8-Didemethyl-8-hydroxy-5-deazariboflavin + Ammonia + L-Methionine + 5'-Deoxyadenosine (R12162, EC 4.3.1.32). Catalysed by FO synthase: OHB01_17490.
3. New starting compound: (2S)-2-Phospholactate <=> (2S)-Lactyl-2-diphospho-5'-guanosine. (2S)-2-Phospholactate + GTP <=> (2S)-Lactyl-2-diphospho-5'-guanosine + Diphosphate (R09397, EC 2.7.7.68). Catalysed by 2-phospho-L-lactate/phosphoenolpyruvate guanylyltransferase: cofC (OHB01_02680).
4. (2S)-Lactyl-2-diphospho-5'-guanosine + 7,8-Didemethyl-8-hydroxy-5-deazariboflavin <=> Coenzyme F420-0. 7,8-Didemethyl-8-hydroxy-5-deazariboflavin + (2S)-Lactyl-2-diphospho-5'-guanosine <=> Coenzyme F420-0 + GMP (R09398, EC 2.7.8.28). Catalysed by LPPG:FO 2-phospho-L-lactate transferase: cofD (OHB01_17505).
5. Coenzyme F420-0 <=> Coenzyme F420-1. Coenzyme F420-0 + GTP + L-Glutamate <=> Coenzyme F420-1 + GDP + Orthophosphate (R09399, EC 6.3.2.31). Catalysed by dehydro coenzyme F420 reductase / coenzyme F420-0:L-glutamate ligase / coenzyme F420-1:gamma-L-glutamate ligase: OHB01_17500.
6. Coenzyme F420-1 <=> Coenzyme F420. Coenzyme F420-1 + GTP + L-Glutamate <=> Coenzyme F420 + GDP + Orthophosphate (R09400, EC 6.3.2.34). Catalysed by dehydro coenzyme F420 reductase / coenzyme F420-0:L-glutamate ligase / coenzyme F420-1:gamma-L-glutamate ligase: OHB01_17500.

Ectoine biosynthesis, aspartate => ectoine (module M00033, partly present)
1. L-Aspartate <=> 4-Phospho-L-aspartate. ATP + L-Aspartate <=> ADP + 4-Phospho-L-aspartate (R00480, EC 2.7.2.4). Catalysed by aspartate kinase: OHB01_09545.
2. 4-Phospho-L-aspartate <=> L-Aspartate 4-semialdehyde. L-Aspartate 4-semialdehyde + Orthophosphate + NADP+ <=> 4-Phospho-L-aspartate + NADPH + H+ (R02291, EC 1.2.1.11). Catalysed by aspartate-semialdehyde dehydrogenase: OHB01_09540.
3. L-Aspartate 4-semialdehyde <=> L-2,4-Diaminobutanoate. Reaction R06977. No gene is listed for this step.
4. L-2,4-Diaminobutanoate <=> N(gamma)-Acetyldiaminobutyrate. Reaction R06978. No gene is listed for this step.
5. N(gamma)-Acetyldiaminobutyrate <=> Ectoine. N(gamma)-Acetyldiaminobutyrate <=> H2O + Ectoine (R06979, EC 4.2.1.108). Catalysed by L-ectoine synthase: OHB01_08840.

Assimilatory sulfate reduction, sulfate => H2S (module M00176, partly present)
1. Sulfate <=> Adenylyl sulfate. ATP + Sulfate <=> Diphosphate + Adenylyl sulfate (R00529, EC 2.7.7.4). Catalysed by sulfate adenylyltransferase subunit 1: cysN (OHB01_05355); sulfate adenylyltransferase subunit 2: cysD (OHB01_05360).
2. Adenylyl sulfate <=> 3'-Phosphoadenylyl sulfate. Reaction R00509. No gene is listed for this step.
3. 3'-Phosphoadenylyl sulfate <=> Sulfite. Thioredoxin + 3'-Phosphoadenylyl sulfate <=> Thioredoxin disulfide + Sulfite + Adenosine 3',5'-bisphosphate (R02021, EC 1.8.4.8). Catalysed by phosphoadenosine phosphosulfate reductase: OHB01_37565.
4. Sulfite <=> Hydrogen sulfide. Hydrogen sulfide + 6 Oxidized ferredoxin + 3 H2O <=> Sulfite + 6 Reduced ferredoxin + 6 H+ (R00859, EC 1.8.7.1). Catalysed by sulfite reductase (ferredoxin): OHB01_37555.

Assimilatory nitrate reduction, nitrate => ammonia (module M00531, partly present)
1. Nitrate <=> Nitrite. Nitrite + Acceptor + H2O <=> Nitrate + Reduced acceptor (R00798, EC 1.7.99.-). Catalysed by assimilatory nitrate reductase electron transfer subunit: OHB01_07925, OHB01_34005; assimilatory nitrate reductase catalytic subunit: OHB01_07930, OHB01_34010.
2. Nitrite <=> Ammonia. Ammonia + 3 NAD+ + 2 H2O <=> Nitrite + 3 NADH + 3 H+ (R00787, EC 1.7.1.15). Catalysed by nitrite reductase (NADH) large subunit: nirB (OHB01_34000); nitrite reductase (NADH) small subunit: nirD (OHB01_33995).

Further reactions
* Acetyl-CoA <=> Malonyl-CoA. ATP + Acetyl-CoA + HCO3- <=> ADP + Orthophosphate + Malonyl-CoA (R00742, EC 6.4.1.2). Catalysed by acetyl-CoA carboxylase, biotin carboxylase subunit: OHB01_03755; acetyl-CoA carboxylase biotin carboxyl carrier protein: OHB01_03750; acetyl-CoA/propionyl-CoA/long-chain acyl-CoA carboxylase, biotin carboxylase, biotin carboxyl carrier protein: OHB01_16895, OHB01_25030, OHB01_31580; acetyl-CoA/propionyl-CoA carboxylase carboxyl transferase subunit: OHB01_27370, OHB01_38915.
* 3-Hydroxypropionyl-CoA <=> Propenoyl-CoA. 3-Hydroxypropionyl-CoA <=> Propenoyl-CoA + H2O (R03045, EC 4.2.1.17). Catalysed by enoyl-CoA hydratase: OHB01_03125, OHB01_05390.
* Propanoyl-CoA <=> (S)-Methylmalonyl-CoA. ATP + Propanoyl-CoA + HCO3- <=> ADP + Orthophosphate + (S)-Methylmalonyl-CoA (R01859, EC 6.4.1.3). Catalysed by propionyl-CoA carboxylase beta subunit: OHB01_31590; acetyl-CoA/propionyl-CoA/long-chain acyl-CoA carboxylase, biotin carboxylase, biotin carboxyl carrier protein: OHB01_16895, OHB01_25030, OHB01_31580; acetyl-CoA/propionyl-CoA carboxylase carboxyl transferase subunit: OHB01_27370, OHB01_38915; propionyl-CoA/long-chain acyl-CoA carboxylase carboxyl transferase subunit: OHB01_17165.
* (S)-Methylmalonyl-CoA <=> (R)-Methylmalonyl-CoA. (R)-Methylmalonyl-CoA <=> (S)-Methylmalonyl-CoA (R02765, EC 5.1.99.1). Catalysed by methylmalonyl-CoA/ethylmalonyl-CoA epimerase: OHB01_00770, mce (OHB01_20005).
* (R)-Methylmalonyl-CoA <=> Succinyl-CoA (R00833, EC 5.4.99.2). Catalysed by methylmalonyl-CoA mutase: scpA (OHB01_31570), OHB01_31575, scpA (OHB01_33440), OHB01_33445.
* Crotonoyl-CoA <=> (S)-3-Hydroxybutanoyl-CoA. (S)-3-Hydroxybutanoyl-CoA <=> Crotonoyl-CoA + H2O (R03026, EC 4.2.1.17). Catalysed by enoyl-CoA hydratase: OHB01_03125, OHB01_05390.
* Acetoacetyl-CoA <=> Acetyl-CoA. 2 Acetyl-CoA <=> CoA + Acetoacetyl-CoA (R00238, EC 2.3.1.16, 2.3.1.9). Catalysed by acetyl-CoA C-acetyltransferase: OHB01_05090, OHB01_15825, OHB01_18310, OHB01_20010, OHB01_24880, OHB01_28340, OHB01_31560, OHB01_31640; acetyl-CoA acyltransferase: OHB01_15825, OHB01_28340, OHB01_31640, OHB01_37765.
* Acetoacetyl-CoA <=> (R)-3-Hydroxybutanoyl-CoA. (R)-3-Hydroxybutanoyl-CoA + NADP+ <=> Acetoacetyl-CoA + NADPH + H+ (R01977, EC 1.1.1.36). Catalysed by acetoacetyl-CoA reductase: OHB01_17900.
* (2S)-Ethylmalonyl-CoA <=> (2R)-Ethylmalonyl-CoA (R09979, EC 5.1.99.1). Catalysed by methylmalonyl-CoA/ethylmalonyl-CoA epimerase: OHB01_00770, mce.
* 5-Aminopentanoate <=> 5-Oxopentanoate. 5-Aminopentanoate + 2-Oxoglutarate <=> 5-Oxopentanoate + L-Glutamate (R02274, EC 2.6.1.48). Catalysed by 4-aminobutyrate aminotransferase / (S)-3-amino-2-methylpropionate transaminase / 5-aminovalerate transaminase: gabT (OHB01_20990).
* 5-Oxopentanoate <=> Glutarate. 5-Oxopentanoate + NAD+ + H2O <=> Glutarate + NADH + H+ (R02401, EC 1.2.1.20). Catalysed by succinate-semialdehyde dehydrogenase / glutarate-semialdehyde dehydrogenase: OHB01_13585, OHB01_16360, OHB01_26515.
* (S)-2-Hydroxyglutarate <=> 2-Oxoglutarate. (S)-2-Hydroxyglutarate + Quinone <=> 2-Oxoglutarate + Hydroquinone (R12217, EC 1.1.5.13). Catalysed by (S)-2-hydroxyglutarate dehydrogenase: lhgO (OHB01_06385).
* Glutaryl-CoA <=> Crotonoyl-CoA. Glutaryl-CoA + Electron-transferring flavoprotein <=> Crotonoyl-CoA + Reduced electron-transferring flavoprotein + CO2 (R02488, EC 1.3.8.6). Catalysed by glutaryl-CoA dehydrogenase: OHB01_07275.
* Glycine <=> L-Serine. 5,10-Methylenetetrahydrofolate + Glycine + H2O <=> Tetrahydrofolate + L-Serine (R00945, EC 2.1.2.1). Catalysed by glycine hydroxymethyltransferase: OHB01_19075, OHB01_37540.
* D-Glycerate <=> 2-Phospho-D-glycerate. D-Glycerate + ATP <=> 2-Phospho-D-glycerate + ADP (R08572, EC 2.7.1.165). Catalysed by glycerate 2-kinase: OHB01_23765.
* 2-Phospho-D-glycerate <=> Phosphoenolpyruvate. 2-Phospho-D-glycerate <=> Phosphoenolpyruvate + H2O (R00658, EC 4.2.1.11). Catalysed by enolase 1/2/3: eno (OHB01_05185).
* trans-Cinnamate <=> cis-3-(3-Carboxyethenyl)-3,5-cyclohexadiene-1,2-diol. trans-Cinnamate + Oxygen + NADH + H+ <=> cis-3-(3-Carboxyethenyl)-3,5-cyclohexadiene-1,2-diol + NAD+ (R06783, EC 1.14.12.19). Catalysed by 3-phenylpropionate/trans-cinnamate dioxygenase ferredoxin reductase component: OHB01_05350, OHB01_23800; 3-phenylpropionate/trans-cinnamate dioxygenase ferredoxin component: OHB01_01185, OHB01_34560.
* 2-(1,2-Epoxy-1,2-dihydrophenyl)acetyl-CoA <=> 2-Oxepin-2(3H)-ylideneacetyl-CoA (R09837, EC 5.3.3.18). Catalysed by 2-(1,2-epoxy-1,2-dihydrophenyl)acetyl-CoA isomerase: OHB01_04475.
* 3-Oxo-5,6-dehydrosuberyl-CoA <=> 5-Carboxy-2-pentenoyl-CoA. 3-Oxo-5,6-dehydrosuberyl-CoA + CoA <=> 5-Carboxy-2-pentenoyl-CoA + Acetyl-CoA (R09839, EC 2.3.1.223). Catalysed by 2-(1,2-epoxy-1,2-dihydrophenyl)acetyl-CoA isomerase: OHB01_04475.
* 5-Carboxy-2-pentenoyl-CoA <=> (3S)-3-Hydroxyadipyl-CoA. 5-Carboxy-2-pentenoyl-CoA + H2O <=> (3S)-3-Hydroxyadipyl-CoA (R06942, EC 4.2.1.17). Catalysed by enoyl-CoA hydratase: OHB01_03125, OHB01_05390.
* 3-Oxoadipyl-CoA <=> Succinyl-CoA. Succinyl-CoA + Acetyl-CoA <=> CoA + 3-Oxoadipyl-CoA (R00829, EC 2.3.1.16). Catalysed by acetyl-CoA acyltransferase: OHB01_15825, OHB01_28340, OHB01_31640, OHB01_37765.
